AGORA2 Salmonella enterica subsp enterica serovar Heidelberg str SL476: Fluorobenzoate degradation
Organism: Salmonella enterica subsp enterica serovar Heidelberg str SL476
3 reactions and 1 gene.

reaction | equation | compartment | EC | gene rule | PMID
3-fluorocyclohexadiene-cis,cis-1,2-diol-1-carboxylate:NAD+oxidoreductase (decarboxylating) | 3-Fluorocyclohexadiene-cis,cis-1,2-diol-1-carboxylate + NAD+ => 3-Fluorocatechol + CO2 + NADH | cytosol | - | WP_000145522.1 | -
4-fluorocyclohexadiene-cis,cis-1,2-diol-1-carboxylate:NAD+oxidoreductase (decarboxylating) | 4-Fluorocyclohexadiene-cis,cis-1,2-diol-1-carboxylate + NAD+ <=> 4-Fluorocatechol + CO2 + NADH | cytosol | - | WP_000145522.1 | -
5-Fluorocyclohexadiene-cis,cis-1,2-diol-1-carboxylate:NAD+oxidoreductase (decarboxylating) | 5-Fluorocyclohexadiene-cis,cis-1,2-diol-1-carboxylate + NAD+ <=> 4-Fluorocatechol + CO2 + NADH | cytosol | - | WP_000145522.1 | -